Alanine, aspartate and glutamate metabolism in an organism or community that the file does not name
Subsystem of Unconfirmed_Organism:___SEED_model (rprops/Ramlibacter--CW), a genome-scale metabolic model of an organism or community that the file does not name. It holds 11 reactions and 15 genes.
The model file names no subsystems; reactions are grouped by the subsystem or pathway that their identifiers have in BiGG, VMH, KEGG or MetaCyc, so a group may be only a fragment of its pathway.

- H2O + NADP + 4-Oxobutanoate → NADPH + Succinate + 2 H+ in the cytosol_0. Succinate-semialdehyde:NADP+ oxidoreductase (EC 1.2.1.16, 1.2.1.79), encoded by Ga0182879_109864.
- 2 H2O + NAD + 1-Pyrroline-5-carboxylate ⇌ NADH + L-Glutamate + H+ in the cytosol_0. S 1 pyrroline 5 carboxylate NAD plus oxidoreductase (EC 1.5.1.12), encoded by Ga0182879_101529.
- L-Glutamine + D-fructose-6-phosphate ⇌ L-Glutamate + D-Glucosamine phosphate in the cytosol_0. L glutamine D fructose 6 phosphate isomerase deaminating (EC 2.6.1.16), encoded by Ga0182879_103175.
- H2O + NAD + L-Glutamate ⇌ NADH + NH3 + 2-Oxoglutarate + H+ in the cytosol_0. L-Glutamate:NAD+ oxidoreductase (deaminating) (EC 1.4.1.2, 1.4.1.3, 1.4.1.4), encoded by Ga0182879_101427.
- 2-Oxoglutarate + L-Aspartate ⇌ L-Glutamate + Oxaloacetate in the cytosol_0. L-Aspartate:2-oxoglutarate aminotransferase (EC 2.6.1.1), encoded by Ga0182879_101134 or Ga0182879_104710 or Ga0182879_106340 or Ga0182879_101527.
- ATP + NH3 + L-Glutamate → ADP + Phosphate + L-Glutamine + H+ in the cytosol_0. L-Glutamate:ammonia ligase (ADP-forming) (EC 6.3.1.2), encoded by Ga0182879_105825.
- H2O + L-Glutamine → NH3 + L-Glutamate in the cytosol_0. L-Glutamine amidohydrolase (EC 3.5.1.2, 3.5.1.38, 6.3.5.4), encoded by Ga0182879_103926 or Ga0182879_101271.
- L-Glutamate + H+ → CO2 + GABA in the cytosol_0. L glutamate 1 carboxy lyase 4 aminobutanoate forming (EC 4.1.1.15), encoded by Ga0182879_101312.
- NADP + 2 L-Glutamate ⇌ NADPH + 2-Oxoglutarate + L-Glutamine + H+ in the cytosol_0. L-Glutamate:NADP+ oxidoreductase (transaminating) (EC 1.4.1.13), encoded by Ga0182879_106260 and Ga0182879_106259.
- H2O + NAD + 4-Oxobutanoate → NADH + Succinate + 2 H+ in the cytosol_0. Succinate-semialdehyde:NAD+ oxidoreductase (EC 1.2.1.16, 1.2.1.24), encoded by Ga0182879_109864.
- H2O + 2 ATP + CO2 + NH3 ⇌ 2 ADP + Phosphate + 3 H+ + Carbamoylphosphate in the cytosol_0. Carbon dioxide ammonia ligase ADP forming carbamate phosphorylating (EC 6.3.4.16, 6.3.4.16-), encoded by Ga0182879_10289.

Genes: Ga0182879_109864, Ga0182879_103175, Ga0182879_101529, Ga0182879_101427, Ga0182879_105825, Ga0182879_10289, Ga0182879_103926, Ga0182879_101271, Ga0182879_101134, Ga0182879_104710, Ga0182879_106340, Ga0182879_101527, Ga0182879_101312, Ga0182879_106260, Ga0182879_106259